One subsystem of GCF_018458805.1 (pascalaldo/bigg_models_data), a genome-scale metabolic model of an organism or community that the file does not name: 11 reactions and 13 genes.
The model file names no subsystems; reactions are grouped by the subsystem or pathway that their identifiers have in BiGG, VMH, KEGG or MetaCyc, so a group may be only a fragment of its pathway.

1. Allantoate amidinohydrolase  reversible, EC 3.5.3.4
   Allantoate + H2O <-> (-)-Ureidoglycolate + Urea  (cytosol)
   Rhea 11016, 11017; KEGG R02422; MetaNetX MNXR95767

2. Phosphoribosylpyrophosphate synthetase, EC 2.7.6.1
   ATP + Alpha-D-Ribose 5-phosphate <-> AMP + H+ + 5-Phospho-alpha-D-ribose 1-diphosphate  (cytosol)
   Genes: CLOINNGCF_018458805_09605
   MetaNetX MNXR103215

3. ATP phosphoribosyltransferase, EC 2.4.2.17
   ATP + 5-Phospho-alpha-D-ribose 1-diphosphate -> Diphosphate + 1-(5-Phosphoribosyl)-ATP  (cytosol)
   Genes: CLOINNGCF_018458805_20335
   Rhea 18473, 18474; KEGG R01071; MetaNetX MNXR96132

4. Phosphoribosyl-ATP pyrophosphatase, EC 3.6.1.31
   H2O + 1-(5-Phosphoribosyl)-ATP -> H+ + Diphosphate + 1-(5-Phosphoribosyl)-AMP  (cytosol)
   Genes: CLOINNGCF_018458805_20295
   Rhea 22828, 22829; KEGG R04035; MetaNetX MNXR103155

5. Phosphoribosyl-AMP cyclohydrolase, EC 3.5.4.19
   H2O + 1-(5-Phosphoribosyl)-AMP -> 1-(5-Phosphoribosyl)-5-[(5-phosphoribosylamino)methylideneamino]imidazole-4-carboxamide  (cytosol)
   Genes: CLOINNGCF_018458805_20295 or CLOINNGCF_018458805_20300
   Rhea 20049, 20050; KEGG R04037; MetaNetX MNXR103154

6. 1-(5-phosphoribosyl)-5-[(5-phosphoribosylamino)methylideneamino)imidazole-4-carboxamide isomerase, EC 5.3.1.16
   1-(5-Phosphoribosyl)-5-[(5-phosphoribosylamino)methylideneamino]imidazole-4-carboxamide <-> 5-[(5-phospho-1-deoxyribulos-1-ylamino)methylideneamino]-1-(5-phosphoribosyl)imidazole-4-carboxamide  (cytosol)
   Genes: CLOINNGCF_018458805_20310
   Rhea 15469, 15470; KEGG R04640; MetaNetX MNXR103169

7. Imidazole-glycerol-3-phosphate synthase, EC 2.4.2.-, 4.1.3.-
   L-Glutamine + 5-[(5-phospho-1-deoxyribulos-1-ylamino)methylideneamino]-1-(5-phosphoribosyl)imidazole-4-carboxamide -> 5-Amino-1-(5-Phospho-D-ribosyl)imidazole-4-carboxamide + D-erythro-1-(Imidazol-4-yl)glycerol 3-phosphate + L-Glutamate + H+  (cytosol)
   Genes: CLOINNGCF_018458805_20305 or (CLOINNGCF_018458805_20305 and CLOINNGCF_018458805_20315)
   Rhea 24793, 24794; KEGG R04558; MetaNetX MNXR100811

8. Imidazoleglycerol-phosphate dehydratase, EC 4.2.1.19
   D-erythro-1-(Imidazol-4-yl)glycerol 3-phosphate -> H2O + 3-(Imidazol-4-yl)-2-oxopropyl phosphate  (cytosol)
   Genes: CLOINNGCF_018458805_20320
   Rhea 11040, 11041; KEGG R03457; MetaNetX MNXR100813

9. Histidinol-phosphate transaminase, EC 2.6.1.9
   L-Glutamate + 3-(Imidazol-4-yl)-2-oxopropyl phosphate -> 2-Oxoglutarate + L-Histidinol phosphate  (cytosol)
   Genes: CLOINNGCF_018458805_20325
   Rhea 23744, 23745; KEGG R03243; MetaNetX MNXR95852

10. Histidinol-phosphatase, EC 3.1.3.15
   H2O + L-Histidinol phosphate -> L-Histidinol + Phosphate  (cytosol)
   Genes: CLOINNGCF_018458805_08050 or CLOINNGCF_018458805_14145 or CLOINNGCF_018458805_18455 or CLOINNGCF_018458805_20320
   Rhea 14465, 14466; KEGG R03013; MetaNetX MNXR100642

11. Histidinol dehydrogenase, EC 1.1.1.23
   H2O + L-Histidinol + 2 Nicotinamide adenine dinucleotide -> 3 H+ + L-Histidine + 2 Nicotinamide adenine dinucleotide - reduced  (cytosol)
   Genes: CLOINNGCF_018458805_20330
   Rhea 20641, 20642; KEGG R01158; MetaNetX MNXR100587

Subsystem: Histidine metabolism